AGORA2 Escherichia coli O104 H4 str 11 4632 C1: NAD metabolism
Organism: Escherichia coli O104 H4 str 11 4632 C1
20 reactions and 27 genes.

reaction | equation | compartment | EC | gene rule | PMID
ASPO1: L-aspartate oxidase | L-aspartate + Water + O2 -> Hydrogen peroxide + Ammonium + Oxaloacetate | cytosol | 1.4.3.16 | EUKG_RS02710 or WP_001094498.1 | -
ASPO5: L-aspartate oxidase | L-aspartate + Fumarate -> proton + Iminoaspartate + Succinate | cytosol | 1.4.3.16 | - | -
QULNS: quinolinate synthase | Dihydroxyacetone phosphate + Iminoaspartate -> 2 Water + hydrogenphosphate + quinolinate(2-) | cytosol | 4.1.99.- | 1068617.3.2434.peg | -
NNDPR: Nicotinate-Nucleotide Diphosphorylase (Carboxylating) | 2 proton + 5-Phospho-alpha-D-ribose 1-diphosphate + quinolinate(2-) -> Carbon dioxide + Nicotinate D-ribonucleotide + Diphosphate | cytosol | 2.4.2.19 | 1068617.3.1793.peg | -
NNATr: Nicotinate-Nucleotide Adenylyltransferase | ATP + proton + Nicotinate D-ribonucleotide -> Deamino-NAD+ + Diphosphate | cytosol | 2.7.7.1, 2.7.7.18 | 1068617.3.2338.peg | -
NADS1: NAD synthase (nh3) | ATP + Deamino-NAD+ + Ammonium -> AMP + proton + Nicotinamide adenine dinucleotide + Diphosphate | cytosol | 6.3.1.5, 6.3.5.1 | 1068617.3.3782.peg | -
NADS2: NAD Synthase (Glutamine-Hydrolysing) | ATP + Deamino-NAD+ + L-glutamine + Water -> AMP + L-glutamate + proton + Nicotinamide adenine dinucleotide + Diphosphate | cytosol | 6.3.5.1 | WP_000970109.1 | -
NNDMBRT: Nicotinate-nucleotide dimethylbenzimidazole phosphoribosyltransferase | 5,6-Dimethylbenzimidazole + Nicotinate D-ribonucleotide -> N1-(5-Phospho-alpha-D-ribosyl)-5,6-dimethylbenzimidazole + proton + Nicotinate | cytosol | 2.4.2.21 | EUKG_RS05675 or WP_001193802.1 | -
NAPRT: NAPRTase | proton + Nicotinate + 5-Phospho-alpha-D-ribose 1-diphosphate -> Nicotinate D-ribonucleotide + Diphosphate | cytosol | 2.4.2.11 | EUKG_RS12425 or WP_001297200.1 | -
NT5C: Nicotinate D-Ribonucleotide Phosphohydrolase | Water + Nicotinate D-ribonucleotide -> Nicotinate D-ribonucleoside + hydrogenphosphate | cytosol | 3.1.3.-, 3.1.3.5 | EUKG_RS14795 | -
NP1_r: nucleotide phosphatase | proton + Nicotinate + alpha-D-Ribose 1-phosphate <-> Nicotinate D-ribonucleoside + hydrogenphosphate | cytosol | 2.4.2.1 | EUKG_RS17260 or (WP_000084573.1 or WP_000224877.1) | -
ASPO6: L-aspartate oxidase | L-aspartate + O2 -> Hydrogen peroxide + proton + Iminoaspartate | cytosol | 1.4.3.16 | 1068617.3.4738.peg | -
NADK: NAD Kinase | ATP + Nicotinamide adenine dinucleotide -> ADP + proton + Nicotinamide adenine dinucleotide phosphate | cytosol | 2.7.1.23 | EUKG_RS02520 | -
NADK2: NAD kinase (dTTP) | dTTP + Nicotinamide adenine dinucleotide -> dTDP + proton + Nicotinamide adenine dinucleotide phosphate | cytosol | 2.7.1.23 | EUKG_RS02520 | -
NADPPPS: NADP phosphatase | Water + Nicotinamide adenine dinucleotide phosphate -> Nicotinamide adenine dinucleotide + hydrogenphosphate | cytosol | 3.1.3.-, 3.1.3.1, 3.1.3.2 | WP_001299673.1 | -
NMNAT: nicotinamide-nucleotide adenylyltransferase | ATP + proton + NMN -> Nicotinamide adenine dinucleotide + Diphosphate | cytosol | 2.7.7.1, 2.7.7.18 | EUKG_RS17230 or EUKG_RS14120 | -
NMNPH: NMN phosphatase | ADP + proton + NMN -> ATP + N-Ribosylnicotinamide | cytosol | 3.1.3.2 | EUKG_RS17230 or EUKG_RS17075 | -
PNP: Purine-Nucleoside Phosphorylase | hydrogenphosphate + N-Ribosylnicotinamide <-> proton + Nicotinamide + alpha-D-Ribose 1-phosphate | cytosol | 2.4.2.-, 2.4.2.1 | EUKG_RS17260 or (WP_000224877.1 or WP_000084573.1) | -
NNAM: nicotinamidase | Water + Nicotinamide -> Nicotinate + Ammonium | cytosol | 3.5.1.19 | EUKG_RS07150 | -
THD1: NAD(P) transhydrogenase (B-specific) | Nicotinamide adenine dinucleotide + Nicotinamide adenine dinucleotide phosphate - reduced <-> Nicotinamide adenine dinucleotide - reduced + Nicotinamide adenine dinucleotide phosphate | cytosol | 1.6.1.1 | (WP_001120810.1 or EUKG_RS19500) or EUKG_RS08225 or (EUKG_RS08230 or WP_000014036.1) | -